Folate biosynthesis in an organism or community that the file does not name
Subsystem of 511145.12.PATRIC.KEGGprot.bhi (csbl/cdifficile_diet_interactions), a genome-scale metabolic model of an organism or community that the file does not name. It holds 16 reactions and 21 genes.
The model file names no subsystems; reactions are grouped by the subsystem or pathway that their identifiers have in BiGG, VMH, KEGG or MetaCyc, so a group may be only a fragment of its pathway.
Gene identifiers with a prefix, such as eco:b2153, appear to be sequence matches in KEGG and can belong to other species.

1. Gtp 8,9-Hydrolase, EC 3.5.4.16
   GTP + H2O => Formamidopyrimidine nucleoside triphosphate + H+  (cytosol)
   Genes: eco:b2153 or ruj:E5Z56_03445

2. Formamidopyrimidine Nucleoside Triphosphate Amidohydrolase, EC 3.5.4.16
   H2O + Formamidopyrimidine nucleoside triphosphate <=> 2,5-Diaminopyrimidine nucleoside triphosphate + Formate + H+  (cytosol)
   Genes: eco:b2153 or ruj:E5Z56_03445

3. 2,5-Diaminopyrimidine Nucleoside Triphosphate Mutase, EC 3.5.4.16
   2,5-Diaminopyrimidine nucleoside triphosphate <=> 2,5-Diamino-6-(5'-triphosphoryl-3',4'-trihydroxy-2'-oxopentyl)- amino-4-oxopyrimidine  (cytosol)
   Genes: eco:b2153 or ruj:E5Z56_03445

4. 2-Amino-4-Hydroxy-6-(Erythro-1,2,3-Trihydroxypropyl) Dihydropteridine Triphosphate Hydrolase, EC 3.5.4.16
   2,5-Diamino-6-(5'-triphosphoryl-3',4'-trihydroxy-2'-oxopentyl)- amino-4-oxopyrimidine => H2O + 7,8-Dihydroneopterin 3'-triphosphate  (cytosol)
   Genes: eco:b2153 or ruj:E5Z56_03445

5. 2-Amino-4-Hydroxy-6-(Erythro-1,2,3-Trihydroxypropyl) Dihydropteridine Triphosphate Phosphohydrolase (Alkaline Optimum), EC 3.1.3.1
   7,8-Dihydroneopterin 3'-triphosphate + 3 H2O => Dihydroneopterin + 3 Phosphate + 2 H+  (cytosol)
   Genes: llm:llmg_1854 or eco:b0383 or bba:Bd3653

6. Dihydroneopterin Aldolase, EC 4.1.2.25
   Dihydroneopterin <=> 6-hydroxymethyl dihydropterin + Glycolaldehyde  (cytosol)
   Genes: pbf:CFX0092_A3388 or eco:b3058

7. 2-amino-4-hydroxy-6-hydroxymethyldihydropteridine diphosphokinase, EC 2.7.6.3
   ATP + 6-hydroxymethyl dihydropterin <=> AMP + 2 H+ + 2-Amino-4-hydroxy-6-hydroxymethyl-7-8-dihydropteridinediphosphate  (cytosol)
   Genes: eco:b0142

8. (2-amino-4-hydroxy-7,8-dihydropteridin-6-yl)methyl-diphosphate:4-aminobenzoate 2-amino-4-hydroxydihydropteridine-6-methenyltransferase, EC 2.5.1.15
   ABEE + 2-Amino-4-hydroxy-6-hydroxymethyl-7-8-dihydropteridinediphosphate => Dihydropteroate + PPi  (cytosol)
   Genes: eco:b3177

9. 7,8-dihydrofolate synthetase, EC 6.3.2.12, 6.3.2.17
   ATP + L-Glutamate + Dihydropteroate => ADP + Phosphate + H+ + Dihydrofolate  (cytosol)
   Genes: eco:b2315

10. 2-Amino-4-Hydroxy-6-(Erythro-1,2,3-Trihydroxypropyl) Dihydropteridine Triphosphate Lyase, EC 4.2.3.12
   7,8-Dihydroneopterin 3'-triphosphate <=> 6-Pyruvoyltetrahydropterin + Triphosphate  (cytosol)
   Genes: ecf:ECH74115_4020

11. 7,8-Dihydroneopterin 3'-Triphosphate Acetaldehyde-Lyase (6-Carboxy-5,6,7,8-Tetrahydropterin And Triphosphate-Forming), EC 4.1.2.50
   H2O + 7,8-Dihydroneopterin 3'-triphosphate <=> 2-amino-4-oxo-3,4,5,6,7,8-hexahydropteridine-6-carboxylate + H+ + Acetaldehyde + Triphosphate  (cytosol)
   Genes: ecf:ECH74115_4020

12. Dihydroneopterin triphosphate pyrophosphatase, EC 3.6.1.-, 3.6.1.67
   H2O + 7,8-Dihydroneopterin 3'-triphosphate => Dihydroneopterin phosphate + PPi + H+  (cytosol)
   Genes: ecos:EC958_2088

13. Aminodeoxychorismate Synthase, EC 2.6.1.85
   Chorismate + L-Glutamine <=> ADC + L-Glutamate  (cytosol)
   Genes: hco:LOKO_02855 or eco:b3360 or rha:RHA1_ro06665 or eco:b1812

14. Aminodeoxychorismate Lyase, EC 4.1.3.38
   ADC => Pyruvate + H+ + ABEE  (cytosol)
   Genes: eco:b1096

15. Molybdenum Cofactor Biosynthesis Protein 1, EC 4.1.99.18
   H2O + GTP => 8-amino-2,12,12-trihydroxy-4,4a,5a,6,9,10,11,11a,12,12a-decahydro-[1,3,2]dioxaphosphinino[4',5':5,6]pyrano[3,2-g]pteridine 2-oxide + PPi + H+  (cytosol)
   Genes: mtuh:I917_06110 or eco:b0781 or mgm:Mmc1_1498

16. 7-carboxy-7-carbaguanine:ammonia ligase (ADP-forming), EC 6.3.4.20
   2-amino-4-oxo-4,7-dihydro-3H-pyrrolo[2,3-d]pyrimidine-5-carboxylate + ATP + NH3 => 7-Cyano-7-deazaguanine + H2O + ADP + Phosphate + H+  (cytosol)
   Genes: eco:b0444